CL_bin_20_pep (JianfengLiu1/Biohydrogen_GEMs_iMeta): Reactions with no subsystem
Organism: an organism or community that the file does not name
94 reactions.

reaction | equation | compartment | EC | gene rule | PMID
1 4 dihydroxy 2 naphthoate octaprenyltransferase | 1,4-Dihydroxy-2-naphthoate + NAD+ + All-trans-Octaprenyl diphosphate -> 2-Demethylmenaquinone 8 + CO2 + NADH + Diphosphate | cytosol | - | - | -
Glutaredoxin reductase | Glutaredoxin (oxidized) + 2 Reduced glutathione -> Glutaredoxin (reduced) + Oxidized glutathione | cytosol | 1.8.4.2 | - | -
Carboxylic acid dissociation | H+ + Bicarbonate <-> Carbonic acid | cytosol | - | none (spontaneous) | -
2 5 diketo D gluconate exchange | 2,5-diketo-D-gluconate <-> | extracellular space | - | - | -
2 Phosphoglycolate exchange | 2-Phosphoglycolate <-> | extracellular space | - | - | -
4 Aminobenzoate exchange | 4-Aminobenzoate <-> | extracellular space | - | - | -
4-Amino-5-hydroxymethyl-2-methylpyrimidin e exchange | 4-Amino-5-hydroxymethyl-2-methylpyrimidine <-> | extracellular space | - | - | -
5-Dehydro-D-gluconate exchange | 5-Dehydro-D-gluconate <-> | extracellular space | - | - | -
EX_5mdru1p_e | 5-Methylthio-5-deoxy-D-ribulose 1-phosphate <-> | extracellular space | - | - | -
L-alanine-D-glutamate-meso-2,6-diaminoheptanedioate exchange | L-alanine-D-glutamate-meso-2,6-diaminoheptanedioate <-> | extracellular space | - | - | -
Acetaldehyde exchange | Acetaldehyde <-> | extracellular space | - | - | -
EX actn R LPAREN e RPAREN | R Acetoin <-> | extracellular space | - | - | -
Ala L asp L exchange | Ala L asp L <-> | extracellular space | - | - | -
Ala L glu L exchange | Ala L glu L <-> | extracellular space | - | - | -
D-Alanyl-D-alanine exchange | D-Alanyl-D-alanine <-> | extracellular space | - | - | -
AMP exchange | AMP <-> | extracellular space | - | - | -
L-Arginine exchange | L-Arginine <-> | extracellular space | - | - | -
L-Aspartate exchange | L-Aspartate <-> | extracellular space | - | - | -
Benzoate exchange | Benzoate <-> | extracellular space | - | - | -
Calcium exchange | Calcium <-> | extracellular space | 3.6.3.8 | - | -
Exchange reaction for carnosine | L-Carnosine <-> | extracellular space | - | - | -
Cys-Gly exchange | Cys Gly <-> | extracellular space | - | - | -
EX ch4s LPAREN e RPAREN | Methanethiol <-> | extracellular space | - | - | -
Citrate exchange | Citrate <-> | extracellular space | - | - | -
Chloride exchange | Chloride <-> | extracellular space | - | - | -
CMP exchange | CMP <-> | extracellular space | - | - | -
CO2 exchange | CO2 <-> | extracellular space | - | - | -
EX co LPAREN e RPAREN | Carbon monoxide <-> | extracellular space | - | - | -
Co2+ exchange | Co2+ <-> | extracellular space | - | - | -
Cu2+ exchange | Copper <-> | extracellular space | - | - | -
D-fructose 6-phosphate exchange | D-Fructose 6-phosphate <-> | extracellular space | - | - | -
Fe2+ exchange | Fe2+ <-> | extracellular space | - | - | -
Fe3+ exchange | Iron (Fe3+) <-> | extracellular space | - | - | -
Fe(III)dicitrate exchange | Fe(III)dicitrate <-> | extracellular space | - | - | -
Ferrypyoverdine  P putida KT2440 specific  exchange | Ferrypyoverdine P putida KT2440 specific <-> | extracellular space | - | - | -
EX fol LPAREN e RPAREN | Folate <-> | extracellular space | - | - | -
Glycolaldehyde exchange | Glycolaldehyde <-> | extracellular space | - | - | -
L-Glutamate exchange | L-Glutamate <-> | extracellular space | - | - | -
Glyoxylate exchange | Glyoxylate <-> | extracellular space | - | - | -
Gly asn L exchange | Gly asn L <-> | extracellular space | - | - | -
Gly asp L exchange | Gly asp L <-> | extracellular space | - | - | -
Gly glu L exchange | Gly glu L <-> | extracellular space | - | - | -
Gly pro L exchange | Gly pro L C7H12N2O3 <-> | extracellular space | - | - | -
Gly-tyr exchange | Gly-Tyr <-> | extracellular space | - | - | -
Reduced glutathione exchange | Reduced glutathione <-> | extracellular space | - | - | -
Guanine exchange | Guanine <-> | extracellular space | - | - | -
H2 exchange | Hydrogen <-> | extracellular space | - | - | -
Hydrogen peroxide exchange | Hydrogen peroxide <-> | extracellular space | - | - | -
H2O exchange | H2O <-> | extracellular space | - | - | -
Hydrogen sulfide exchange | Hydrogen sulfide <-> | extracellular space | - | - | -
H+ exchange | H+ <-> | extracellular space | - | - | -
L-Isoleucine exchange | L-Isoleucine <-> | extracellular space | - | - | -
K+ exchange | Potassium <-> | extracellular space | - | - | -
L-Leucine exchange | L-Leucine <-> | extracellular space | - | - | -
L-Lysine exchange | L-Lysine <-> | extracellular space | - | - | -
L-Malate exchange | L-Malate <-> | extracellular space | - | - | -
D Mannose 1 phosphate exchange | D-Mannose 1-phosphate <-> | extracellular space | - | - | -
Methanol exchange | Methanol <-> | extracellular space | - | - | -
Met L ala L exchange | Met L ala L C8H16N2O3S <-> | extracellular space | - | - | -
Mg exchange | Magnesium <-> | extracellular space | - | - | -
Mn2+ exchange | Manganese <-> | extracellular space | - | - | -
Molybdate exchange | Molybdate <-> | extracellular space | - | - | -
(2R,4S)-2-methyl-2,3,3,4-tetrahydroxytetrahydrofuran exchange | (2R,4S)-2-methyl-2,3,3,4-tetrahydroxytetrahydrofuran <-> | extracellular space | - | - | -
Ammonia exchange | Ammonium <-> | extracellular space | - | - | -
NMN exchange | NMN <-> | extracellular space | - | - | -
Nitrate exchange | Nitrate <-> | extracellular space | - | - | -
O2 exchange | O2 <-> | extracellular space | - | - | -
Ornithine exchange | Ornithine <-> | extracellular space | - | - | -
L-Phenylalanine exchange | L-Phenylalanine <-> | extracellular space | - | - | -
Phosphate exchange | Phosphate <-> | extracellular space | - | - | -
(R)-Pantothenate exchange | (R)-Pantothenate <-> | extracellular space | - | - | -
Propanoyl phosphate exchange | Propanoyl phosphate <-> | extracellular space | - | - | -
L-Proline exchange | L-Proline <-> | extracellular space | - | - | -
EX_prohisglu_e | Proline-histidine-glutamine tripeptide <-> | extracellular space | - | - | -
O-Phospho-L-serine exchange | O-Phospho-L-serine <-> | extracellular space | - | - | -
Pyoverdine  P putida specific  exchange | Pyoverdine P putida specific <-> | extracellular space | - | - | -
Riboflavin exchange | Riboflavin C17H20N4O6 <-> | extracellular space | - | - | -
EX_serglugly_e | Serine-glutamine-glycine tripeptide <-> | extracellular space | - | - | -
Shikimate exchange | Shikimate <-> | extracellular space | - | - | -
Sulfate exchange | Sulfate <-> | extracellular space | - | - | -
Spermidine exchange | Spermidine <-> | extracellular space | - | - | -
Succinate exchange | Succinate <-> | extracellular space | - | - | -
Taurine exchange | Taurine <-> | extracellular space | - | - | -
Thiamin exchange | Thiamin <-> | extracellular space | - | - | -
L-Threonine exchange | L-Threonine <-> | extracellular space | - | - | -
Thymine exchange | Thymine <-> | extracellular space | - | - | -
Thymidine exchange | Thymidine <-> | extracellular space | - | - | -
Alpha,alpha'-Trehalose 6-phosphate exchange | Alpha,alpha'-Trehalose 6-phosphate <-> | extracellular space | - | - | -
L-Tryptophan exchange | L-Tryptophan <-> | extracellular space | - | - | -
Uracil exchange | Uracil <-> | extracellular space | - | - | -
Urea exchange | Urea <-> | extracellular space | - | - | -
L-Valine exchange | L-Valine <-> | extracellular space | - | - | -
Zinc exchange | Zinc <-> | extracellular space | - | - | -
Biomass reaction | 0.000223 10-Formyltetrahydrofolate + 0.513689 L-Alanine + 0.000223 S-Adenosyl-L-methionine + 0.295792 L-Arginine + 0.241055 L-Asparagine + 0.241055 L-Aspartate + 54.1248 ATP + 0.005205 Calcium + 0.005205 Chloride + 0.000576 CoA + 0.0001 Co2+ + 0.133508 CTP + 0.000709 Copper + 0.09158 L-Cysteine + 0.026166 DATP + 0.027017 DCTP + 0.027017 DGTP + 0.026166 DTTP + 0.000223 FAD + 0.006715 Fe2+ + 0.007808 Iron (Fe3+) + 0.26316 L-Glutamine + 0.26316 L-Glutamate + 0.612638 Glycine + 0.215096 GTP + 48.6015 H2O + 0.094738 L-Histidine + 0.290529 L-Isoleucine + 0.195193 Potassium + 0.450531 L-Leucine + 0.343161 L-Lysine + 0.153686 L-Methionine + 0.008675 Magnesium + 0.000223 5,10-Methylenetetrahydrofolate + 0.000691 Manganese + 0.0001 Menaquinol 8 + 0.001831 NAD+ + 0.000447 NADP+ + 0.185265 L-Phenylalanine + 0.221055 L-Proline + 0.000223 Pyridoxal 5'-phosphate + 0.000223 Riboflavin C17H20N4O6 + 0.215792 L-Serine + 0.004338 Sulfate + 0.000223 5,6,7,8-Tetrahydrofolate + 0.000223 Thiamine diphosphate + 0.253687 L-Threonine + 0.056843 L-Tryptophan + 0.137896 L-Tyrosine + 0.1 Undecaprenyl-diphospho-N-acetylmuramoyl-(N-acetylglucosamine)-L-ala-D-glu-meso-2,6-diaminopimeloyl-D-ala-D-ala + 0.144104 UTP + 0.423162 L-Valine + 0.000341 Zinc -> 53.95 ADP + 53.95 H+ + 53.9457 Phosphate + 0.773903 Diphosphate | cytosol | - | - | -